SRR9206183.asm1 (Gibbons-Lab/2021_microbiome_course_data): Iron uptake and metabolism
Organism: an organism or community that the file does not name
8 reactions and 4 genes.
The model file names no subsystems; reactions are grouped by the subsystem or pathway that their identifiers have in BiGG, VMH, KEGG or MetaCyc, so a group may be only a fragment of its pathway.

1. Carboxymycobactin secretion  to periplasm
   Carboxymycobactin T (R=8 carbon, final carbon is carboxyl group) [cytosol] + H+ [periplasm] -> Carboxymycobactin T (R=8 carbon, final carbon is carboxyl group) [periplasm] + H+ [cytosol]

2. Carboxymycobactin secretion  to extracellular
   Carboxymycobactin T (R=8 carbon, final carbon is carboxyl group) [periplasm] + H+ [periplasm] -> Carboxymycobactin T (R=8 carbon, final carbon is carboxyl group) [extracellular space] + H+ [cytosol]

3. Iron transport from ferric dicitrate via ABC system  periplasm
   ATP [cytosol] + Fe(III)dicitrate [periplasm] + H2O [cytosol] -> ADP [cytosol] + Fe(III)dicitrate [cytosol] + H+ [cytosol] + Phosphate [cytosol]
   Genes: k141_105_8 and k141_132_32

4. Ferric dicitrate chelation
   2 Citrate + Iron (Fe3+) <-> Fe(III)dicitrate  (cytosol)
   Genes: none (spontaneous)

5. Ferrypioverdine  Pputida specific  Ton dependent transport
   Ferrypyoverdine P putida KT2440 specific [extracellular space] + H+ [periplasm] -> Ferrypyoverdine P putida KT2440 specific [periplasm] + H+ [cytosol]

6. Ferrypyoverdine  dissociation reduction  Pputida specific
   2 Ferrypyoverdine P putida KT2440 specific + Reduced pyrroloquinoline-quinone <-> 2 Fe2+ + 2 H+ + Pyrroloquinoline-quinone + 2 Pyoverdine P putida specific  (periplasm)

7. Pyoverdine export system
   ATP [cytosol] + H2O [cytosol] + Pyoverdine P putida specific [periplasm] -> ADP [cytosol] + H+ [cytosol] + Phosphate [cytosol] + Pyoverdine P putida specific [extracellular space]
   Genes: k141_150_47 and k141_26_59

8. Ferripyoverdine complex formation  P putida KT2440 specific
   Iron (Fe3+) + Pyoverdine P putida specific <-> Ferrypyoverdine P putida KT2440 specific  (extracellular space)
   Genes: none (spontaneous)

Genes: k141_105_8, k141_132_32, k141_150_47, k141_26_59